Glyoxylate and dicarboxylate metabolism in Streptococcus suis (strain GZ1)
Subsystem of Path2Models BMID000000142704, a genome-scale metabolic model of Streptococcus suis (strain GZ1). It holds 10 reactions and 9 genes.
The model assigns no subsystems; reactions are grouped by the KEGG pathway of their KEGG reaction, so a group may be only a fragment of its pathway. Arrows are two-way because the pipeline did not curate directions.

1. isocitrate hydro-lyase (cis-aconitate-forming) (MNXR30609_i), EC 4.2.1.3
   H2O + cis-aconitate(3-) <=> isocitrate(3-)  (intracellular)
   Genes: SSGZ1_1060

2. citrate hydro-lyase (cis-aconitate-forming) (MNXR443_i), EC 4.2.1.3, 4.2.1.4
   H2O + cis-aconitate(3-) <=> citrate  (intracellular)
   Genes: SSGZ1_1060

3. acetyl-CoA:oxaloacetate C-acetyltransferase (thioester-hydrolysing) (MNXR1298_i), EC 2.3.3.1, 2.3.3.3, 4.1.3.7
   H2O + acetyl-CoA(4-) + oxaloacetate <=> H(+) + CoA + citrate  (intracellular)
   Genes: SSGZ1_1059

4. Acetyl-CoA:acetyl-CoA C-acetyltransferase (MNXR341_i), EC 2.3.1.16, 2.3.1.9
   CoA + acetoacetyl-CoA(4-) <=> 2 acetyl-CoA(4-)  (intracellular)
   Genes: SSGZ1_1472

5. L-Glutamate:ammonia ligase (ADP-forming) (MNXR32767_i), EC 6.3.1.2
   H(+) + L-glutamine zwitterion + ADP + phosphate <=> NH4(+) + ATP + L-glutamate  (intracellular)
   Genes: SSGZ1_0149

6. ATP:(R)-glycerate 3-phosphotransferase (MNXR2756_i), EC 2.7.1.31
   H(+) + 3-phospho-D-glycerate + ADP <=> D-glycerate + ATP  (intracellular)
   Genes: SSGZ1_1339

7. 4-hydroxy-2-oxoglutarate glyoxylate-lyase (pyruvate-forming) (MNXR1487_i), EC 4.1.1.3, 4.1.2.14, 4.1.3.16
   pyruvate + glyoxylate <=> 4-hydroxy-2-oxoglutarate(2-)  (intracellular)
   Genes: SSGZ1_1021 or SSGZ1_1078

8. 2-Phosphoglycolate phosphohydrolase (MNXR4193_i), EC 3.1.3.18
   H2O + 2-phosphonatoglycolate(3-) <=> glycolate + phosphate  (intracellular)
   Genes: SSGZ1_1340

9. 5,10-Methylenetetrahydrofolate:glycine hydroxymethyltransferase (MNXR2619_i), EC 2.1.2.1
   (6R)-5,10-methylenetetrahydrofolate + H2O + glycine <=> L-serine + (6S)-5,6,7,8-tetrahydrofolate  (intracellular)
   Genes: SSGZ1_0831

10. L-Serine:glyoxylate aminotransferase (MNXR5465_i), EC 2.6.1.45
   L-serine + glyoxylate <=> glycine + 3-hydroxypyruvate  (intracellular)
   Genes: SSGZ1_0831